Ascorbate and aldarate metabolism in an organism or community that the file does not name
Subsystem of rc_C_griseus (natJimenez/eukaryo_methods), a genome-scale metabolic model of an organism or community that the file does not name. It holds 11 reactions and 17 genes.
The model file names no subsystems; reactions are grouped by the subsystem or pathway that their identifiers have in BiGG, VMH, KEGG or MetaCyc, so a group may be only a fragment of its pathway.

1. gluconolactonase, EC 3.1.1.17
   L-gulono-1,4-lactone + H2O => L-gulonate + H+  (system)
   Genes: EGV95617.1

2. gulonolactone (L-) oxidase;L-gulono-gamma-lactone oxidase
   L-gulono-1,4-lactone + oxygen => L-xylo-hex-3-ulono-1,4-lactone + hydrogen peroxide  (system)
   Genes: EGW05786.1
   Evidence: PMID 14405898, 7138847

3. RXN-8784
   L-xylo-hex-3-ulono-1,4-lactone => L-ascorbate + H+  (system)
   Evidence: PMID 14405898, 7138847

4. RXN-12876
   L-ascorbate + 2 Cytochromes-C-Oxidized => 2 Cytochromes-C-Reduced + L-dehydro-ascorbate + H+  (system)

5. dehydroascorbate reductase, EC 1.8.5.1
   2 glutathione + L-dehydro-ascorbate => L-ascorbate + glutathione disulfide + H+  (system)
   Genes: EGV96652.1 or EGV96904.1 or EGV98397.1 or EGW04361.1 or EGW06258.1 or EGW12971.1 or EGW13749.1 or EGW13751.1

6. myo-inositol oxygenase, EC 1.13.99.1
   myo-inositol + oxygen => D-Glucopyranuronate + H+ + H2O  (system)
   Genes: EGW01049.1

7. NADH-monodehydroascorbate reductase, EC 1.6.5.4
   2 monodehydroascorbate radical + NADH => 2 L-ascorbate + NAD+ + H+  (system)
   Genes: EGW09592.1

8. RXN-14225, EC 1.2.1.3
   D-glucurono-6,3-lactone + NAD+ + 2 H2O => D-glucarate + NADH + 3 H+  (system)
   Genes: EGW12364.1 or EGV92923.1 or EGW04004.1 or EGV92911.1

9. GDP-L-galactose phosphorylase, EC 2.7.7.69
   GDP-beta-L-galactose + phosphate => beta-L-galactose 1-phosphate + GDP + H+  (system)
   Genes: EGW06016.1

10. UDP glucuronidase
   UDP-alpha-D-glucuronate + H2O => D-Glucopyranuronate + H+ + UDP  (system)

11. L-ascorbate peroxidase
   2 monodehydroascorbate radical => L-ascorbate + L-dehydro-ascorbate + H+  (system)
   Evidence: PMID 16784232

Genes: EGV95617.1, EGW05786.1, EGW01049.1, EGV96652.1, EGV96904.1, EGV98397.1, EGW04361.1, EGW06258.1, EGW12971.1, EGW13749.1, EGW13751.1, EGW09592.1, EGW12364.1, EGV92923.1, EGW04004.1, EGV92911.1, EGW06016.1